Unassigned in an organism or community that the file does not name (part 6 of 11)
Subsystem of Model Exported from COBRA Toolbox (lzh0321/dMORP-different-pH), a genome-scale metabolic model of an organism or community that the file does not name. It holds 1529 reactions and 554 genes.

reaction | equation | compartment | EC | gene rule | PMID
R0251_EXP_1: GMP:pyrophosphate phosphoribosyltransferase | Guanine [cytoplasm] + PRPP [cytoplasm] + 0.0510987 prot-A0A8B4BRZ3 [unknownCompartment3] -> GMP [cytoplasm] + PPi [cytoplasm] | several | - | SAMN02745208_01007 | -
R0251_EXP_2: GMP:pyrophosphate phosphoribosyltransferase | Guanine [cytoplasm] + PRPP [cytoplasm] + 0.0527629 prot-A0A8B4BPT1 [unknownCompartment3] -> GMP [cytoplasm] + PPi [cytoplasm] | several | - | SAMN02745208_00285 | -
R0260_REV: Deoxyguanosine:orthophosphate ribosyltransferase (reversible) | Guanine [cytoplasm] + deoxyribose-1-phosphate [cytoplasm] + 0.0447117 prot-A0A8B4BTH8 [unknownCompartment3] -> Deoxyguanosine [cytoplasm] + Phosphate [cytoplasm] | several | - | SAMN02745208_01178 | -
R0266_REV: guanosine:orthophosphate ribosyltransferase (reversible) | Guanine [cytoplasm] + Ribose-1-phosphate [cytoplasm] + 0.0447117 prot-A0A8B4BTH8 [unknownCompartment3] -> Guanosine [cytoplasm] + Phosphate [cytoplasm] | several | - | SAMN02745208_01178 | -
R0266: guanosine:orthophosphate ribosyltransferase | Guanosine [cytoplasm] + Phosphate [cytoplasm] + 0.00806443 prot-A0A8B4BTH8 [unknownCompartment3] -> Guanine [cytoplasm] + Ribose-1-phosphate [cytoplasm] | several | - | SAMN02745208_01178 | -
R0029_REV_EXP_1: D-Ribose 1,5-phosphomutase (reversible) | Ribose-1-phosphate [cytoplasm] + 0.0450202 prot-A0A8B4BTM1 [unknownCompartment3] -> Ribose-5-phosphate [cytoplasm] | several | - | SAMN02745208_01229 | -
R0029_EXP_1: D-Ribose 1,5-phosphomutase | Ribose-5-phosphate [cytoplasm] + 0.0450202 prot-A0A8B4BTM1 [unknownCompartment3] -> Ribose-1-phosphate [cytoplasm] | several | - | SAMN02745208_01229 | -
R0029_REV_EXP_2: D-Ribose 1,5-phosphomutase (reversible) | Ribose-1-phosphate [cytoplasm] + 0.0309583 prot-A0A8B4BT22 [unknownCompartment3] -> Ribose-5-phosphate [cytoplasm] | several | - | SAMN02745208_01176 | -
R0029_EXP_2: D-Ribose 1,5-phosphomutase | Ribose-5-phosphate [cytoplasm] + 0.0309583 prot-A0A8B4BT22 [unknownCompartment3] -> Ribose-1-phosphate [cytoplasm] | several | - | SAMN02745208_01176 | -
R0254_REV: Adenosine:orthophosphate ribosyltransferase (reversible) | Adenine [cytoplasm] + Ribose-1-phosphate [cytoplasm] + 0.000252302 prot-A0A8B4BTH8 [unknownCompartment3] -> Adenosine [cytoplasm] + Phosphate [cytoplasm] | several | - | SAMN02745208_01178 | -
R0237: ATP:adenosine 5'-phosphotransferase | ATP [cytoplasm] + Adenosine [cytoplasm] + 0.286797 prot-A0A8B4BWW2 [unknownCompartment3] -> ADP [cytoplasm] + AMP [cytoplasm] | several | - | SAMN02745208_02511 | -
R0254: Adenosine:orthophosphate ribosyltransferase | Adenosine [cytoplasm] + Phosphate [cytoplasm] + 0.00204767 prot-A0A8B4BTH8 [unknownCompartment3] -> Adenine [cytoplasm] + Ribose-1-phosphate [cytoplasm] | several | - | SAMN02745208_01178 | -
R0270_REV: Deoxyadenosine:orthophosphate ribosyltransferase (reversible) | Adenine [cytoplasm] + deoxyribose-1-phosphate [cytoplasm] + 0.000252302 prot-A0A8B4BTH8 [unknownCompartment3] -> Deoxyadenosine [cytoplasm] + Phosphate [cytoplasm] | several | - | SAMN02745208_01178 | -
R0263: ATP:deoxyadenosine 5-phosphotransferase | ATP [cytoplasm] + Deoxyadenosine [cytoplasm] + 1.97658 prot-A0A8B4BWW2 [unknownCompartment3] -> ADP [cytoplasm] + dAMP [cytoplasm] | several | - | SAMN02745208_02511 | -
R0270: Deoxyadenosine:orthophosphate ribosyltransferase | Deoxyadenosine [cytoplasm] + Phosphate [cytoplasm] + 0.062187 prot-A0A8B4BTH8 [unknownCompartment3] -> Adenine [cytoplasm] + deoxyribose-1-phosphate [cytoplasm] | several | - | SAMN02745208_01178 | -
R0333_REV: deoxyuridine:orthophosphate 2-deoxy-D-ribosyltransferase (reversible) | Uracil [cytoplasm] + deoxyribose-1-phosphate [cytoplasm] + 0.0188079 prot-A0A8B4BUE9 [unknownCompartment3] -> Deoxyuridine [cytoplasm] + Phosphate [cytoplasm] | several | - | SAMN02745208_01175 | -
R0325: ATP:deoxyuridine 5-phosphotransferase | ATP [cytoplasm] + Deoxyuridine [cytoplasm] + 1.16132 prot-A0A8B4BWR6 [unknownCompartment3] -> ADP [cytoplasm] + dUMP [cytoplasm] | several | - | SAMN02745208_02685 | -
R0324: ATP:dUMP phosphotransferase | ATP [cytoplasm] + dUMP [cytoplasm] + 0.177916 prot-A0A8B4BS27 [unknownCompartment3] -> ADP [cytoplasm] + dUDP [cytoplasm] | several | - | SAMN02745208_01048 | -
R0324_REV: ATP:dUMP phosphotransferase (reversible) | ADP [cytoplasm] + dUDP [cytoplasm] + 0.177916 prot-A0A8B4BS27 [unknownCompartment3] -> ATP [cytoplasm] + dUMP [cytoplasm] | several | - | SAMN02745208_01048 | -
R0504: 5,10-Methylenetetrahydrofolate:dUMP C-methyltransferase | 5-10-Methylenetetrahydrofolate [cytoplasm] + dUMP [cytoplasm] + 0.178374 prot-A0A8B4BQM7 [unknownCompartment3] -> Dihydrofolate [cytoplasm] + dTMP [cytoplasm] | several | - | SAMN02745208_00025 | -
R0565: Dihydrofolate:NADP+ oxidoreductase | Dihydrofolate [cytoplasm] + NADP [cytoplasm] + 0.0331392 prot-A0A8B4BRN4 [unknownCompartment3] -> Folate [cytoplasm] + H+ [cytoplasm] + NADPH [cytoplasm] | several | - | SAMN02745208_00024 | -
R0565_REV: Dihydrofolate:NADP+ oxidoreductase (reversible) | Folate [cytoplasm] + H+ [cytoplasm] + NADPH [cytoplasm] + 0.0237143 prot-A0A8B4BRN4 [unknownCompartment3] -> Dihydrofolate [cytoplasm] + NADP [cytoplasm] | several | - | SAMN02745208_00024 | -
R0321: ATP:dTMP phosphotransferase | ATP [cytoplasm] + dTMP [cytoplasm] + 0.177916 prot-A0A8B4BS27 [unknownCompartment3] -> ADP [cytoplasm] + dTDP [cytoplasm] | several | - | SAMN02745208_01048 | -
R0320: ATP:nucleoside-diphosphate phosphatransferase | ATP [cytoplasm] + dTDP [cytoplasm] + 0.0022133 prot-A0A8B4BQQ2 [unknownCompartment3] -> ADP [cytoplasm] + TTP [cytoplasm] | several | - | SAMN02745208_00336 | -
R0320_REV: ATP:nucleoside-diphosphate phosphatransferase (reversible) | ADP [cytoplasm] + TTP [cytoplasm] + 0.083904 prot-A0A8B4BQQ2 [unknownCompartment3] -> ATP [cytoplasm] + dTDP [cytoplasm] | several | - | SAMN02745208_00336 | -
R0321_REV: ATP:dTMP phosphotransferase (reversible) | ADP [cytoplasm] + dTDP [cytoplasm] + 0.177916 prot-A0A8B4BS27 [unknownCompartment3] -> ATP [cytoplasm] + dTMP [cytoplasm] | several | - | SAMN02745208_01048 | -
R0322: dTTP:cytidine 5-phosphotransferase | Cytidine [cytoplasm] + TTP [cytoplasm] + 2.12856 prot-A0A8B4BUA5 [unknownCompartment3] -> CMP [cytoplasm] + dTDP [cytoplasm] | several | - | SAMN02745208_00810 | -
R0323: dTTP:uridine 5-phosphotransferase | TTP [cytoplasm] + Uridine [cytoplasm] + 2.12856 prot-A0A8B4BUA5 [unknownCompartment3] -> UMP [cytoplasm] + dTDP [cytoplasm] | several | - | SAMN02745208_00810 | -
R0330: ATP:nucleoside-diphosphate phosphatransferase | ATP [cytoplasm] + dUDP [cytoplasm] + 0.0022133 prot-A0A8B4BQQ2 [unknownCompartment3] -> ADP [cytoplasm] + dUTP [cytoplasm] | several | - | SAMN02745208_00336 | -
R0326: dUTP nucleotidohydrolase | H2O [cytoplasm] + dUTP [cytoplasm] + 0.0797837 prot-A0A8B4BVB2 [unknownCompartment3] -> PPi [cytoplasm] + dUMP [cytoplasm] | several | - | SAMN02745208_02147 | -
R0330_REV: ATP:nucleoside-diphosphate phosphatransferase (reversible) | ADP [cytoplasm] + dUTP [cytoplasm] + 0.0022133 prot-A0A8B4BQQ2 [unknownCompartment3] -> ATP [cytoplasm] + dUDP [cytoplasm] | several | - | SAMN02745208_00336 | -
R0331: dUTP:uridine 5-phosphotransferase | Uridine [cytoplasm] + dUTP [cytoplasm] + 2.12856 prot-A0A8B4BUA5 [unknownCompartment3] -> UMP [cytoplasm] + dUDP [cytoplasm] | several | - | SAMN02745208_00810 | -
R0333: deoxyuridine:orthophosphate 2-deoxy-D-ribosyltransferase | Deoxyuridine [cytoplasm] + Phosphate [cytoplasm] + 0.519128 prot-A0A8B4BUE9 [unknownCompartment3] -> Uracil [cytoplasm] + deoxyribose-1-phosphate [cytoplasm] | several | - | SAMN02745208_01175 | -
R0296_EXP_1: UMP:pyrophosphate phosphoribosyltransferase | PRPP [cytoplasm] + Uracil [cytoplasm] + 0.920173 prot-A0A8B4BU90 [unknownCompartment3] -> PPi [cytoplasm] + UMP [cytoplasm] | several | - | SAMN02745208_01642 | -
R0296_EXP_2: UMP:pyrophosphate phosphoribosyltransferase | PRPP [cytoplasm] + Uracil [cytoplasm] + 1.04754 prot-A0A8B4BUV3 [unknownCompartment3] -> PPi [cytoplasm] + UMP [cytoplasm] | several | - | SAMN02745208_02002 | -
R0309_REV: Uridine:orthophosphate ribosyltransferase (reversible) | Ribose-1-phosphate [cytoplasm] + Uracil [cytoplasm] + 0.0188079 prot-A0A8B4BUE9 [unknownCompartment3] -> Phosphate [cytoplasm] + Uridine [cytoplasm] | several | - | SAMN02745208_01175 | -
R0294: ATP:uridine 5-phosphotransferase | ATP [cytoplasm] + Uridine [cytoplasm] + 2.12856 prot-A0A8B4BUA5 [unknownCompartment3] -> ADP [cytoplasm] + UMP [cytoplasm] | several | - | SAMN02745208_00810 | -
R0297: UTP:uridine 5-phosphotransferase | UTP [cytoplasm] + Uridine [cytoplasm] + 2.12856 prot-A0A8B4BUA5 [unknownCompartment3] -> UDP [cytoplasm] + UMP [cytoplasm] | several | - | SAMN02745208_00810 | -
R0298: GTP:uridine 5-phosphotransferase | GTP [cytoplasm] + Uridine [cytoplasm] + 2.12856 prot-A0A8B4BUA5 [unknownCompartment3] -> GDP [cytoplasm] + UMP [cytoplasm] | several | - | SAMN02745208_00810 | -
R0299: ITP:uridine 5-phosphotransferase | ITP [cytoplasm] + Uridine [cytoplasm] + 2.12856 prot-A0A8B4BUA5 [unknownCompartment3] -> IDP [cytoplasm] + UMP [cytoplasm] | several | - | SAMN02745208_00810 | -
R0242: ATP:nucleoside-diphosphate phosphatransferase | ATP [cytoplasm] + IDP [cytoplasm] + 0.0022133 prot-A0A8B4BQQ2 [unknownCompartment3] -> ADP [cytoplasm] + ITP [cytoplasm] | several | - | SAMN02745208_00336 | -
R0242_REV: ATP:nucleoside-diphosphate phosphatransferase (reversible) | ADP [cytoplasm] + ITP [cytoplasm] + 0.0022133 prot-A0A8B4BQQ2 [unknownCompartment3] -> ATP [cytoplasm] + IDP [cytoplasm] | several | - | SAMN02745208_00336 | -
R0697_REV: ITP:D-tagatose 6-phosphate 1-phosphotransferase (reversible) | D-Tagatose-1-6-bisphosphate [cytoplasm] + IDP [cytoplasm] + 0.0266495 prot-A0A8B4BQN2 [unknownCompartment3] -> D-Tagatose-6-phosphate [cytoplasm] + ITP [cytoplasm] | several | - | SAMN02745208_00148 | -
R0694: tagatose-6-phosphate kinase;6-phosphotagatose kinase;D-tagatose-6-phosphate kinase | ATP [cytoplasm] + D-Tagatose-6-phosphate [cytoplasm] + 113.538 prot-A0A8B4BUC9 [unknownCompartment3] -> ADP [cytoplasm] + D-Tagatose-1-6-bisphosphate [cytoplasm] | several | - | SAMN02745208_01507 | -
R0695_REV: CTP:D-tagatose 6-phosphate 1-phosphotransferase (reversible) | CDP [cytoplasm] + D-Tagatose-1-6-bisphosphate [cytoplasm] + 0.0266495 prot-A0A8B4BQN2 [unknownCompartment3] -> CTP [cytoplasm] + D-Tagatose-6-phosphate [cytoplasm] | several | - | SAMN02745208_00148 | -
R0552: phosphopantothenate-cysteine ligase | CTP [cytoplasm] + D-4-Phosphopantothenate [cytoplasm] + L-Cysteine [cytoplasm] + 4.1931 prot-A0A8B4BVJ0 [unknownCompartment3] -> (R)-4-Phosphopantothenoyl-L-cysteine [cytoplasm] + CMP [cytoplasm] + PPi [cytoplasm] | several | - | SAMN02745208_02223 | -
R0550: N-[(R)-4-Phosphopantothenoyl]-L-cysteine carboxy-lyase | (R)-4-Phosphopantothenoyl-L-cysteine [cytoplasm] + 4.1931 prot-A0A8B4BVJ0 [unknownCompartment3] -> CO2 [cytoplasm] + Phosphopantetheine [cytoplasm] | several | - | SAMN02745208_02223 | -
R0548: ATP:pantetheine-4-phosphate adenylyltransferase | ATP [cytoplasm] + Phosphopantetheine [cytoplasm] + 1.11655 prot-A0A8B4BQW5 [unknownCompartment3] -> Dephospho-CoA [cytoplasm] + PPi [cytoplasm] | several | - | SAMN02745208_00394 | -
R0538: ATP:dephospho-CoA 3-phosphotransferase | ATP [cytoplasm] + Dephospho-CoA [cytoplasm] + 129.019 prot-A0A8B4BVV5 [unknownCompartment3] -> ADP [cytoplasm] + CoA [cytoplasm] | several | - | SAMN02745208_02162 | -
R0695: CTP:D-tagatose 6-phosphate 1-phosphotransferase | CTP [cytoplasm] + D-Tagatose-6-phosphate [cytoplasm] + 0.0266495 prot-A0A8B4BQN2 [unknownCompartment3] -> CDP [cytoplasm] + D-Tagatose-1-6-bisphosphate [cytoplasm] | several | - | SAMN02745208_00148 | -
R0318_EXP_1: 2-Deoxycytidine diphosphate:oxidized-thioredoxin 2-oxidoreductase | CDP [cytoplasm] + Thioredoxin [cytoplasm] + 2.07862 prot-A0A8B4BSW8 [unknownCompartment3] -> H2O [cytoplasm] + Thioredoxin-disulfide [cytoplasm] + dCDP [cytoplasm] | several | - | SAMN02745208_01158 | -
R0305_REV: ATP:CMP phosphotransferase (reversible) | ADP [cytoplasm] + dCDP [cytoplasm] + 0.0174309 prot-A0A8B4BT32 [unknownCompartment3] -> ATP [cytoplasm] + dCMP [cytoplasm] | several | - | SAMN02745208_00350 | -
R0304: dCMP aminohydrolase | H2O [cytoplasm] + dCMP [cytoplasm] + 0.00440119 prot-A0A8B4BSF0 [unknownCompartment3] -> NH3 [cytoplasm] + dUMP [cytoplasm] | several | - | SAMN02745208_00775 | -
R0305: ATP:CMP phosphotransferase | ATP [cytoplasm] + dCMP [cytoplasm] + 0.0978995 prot-A0A8B4BT32 [unknownCompartment3] -> ADP [cytoplasm] + dCDP [cytoplasm] | several | - | SAMN02745208_00350 | -
R0328: ATP:nucleoside-diphosphate phosphatransferase | ATP [cytoplasm] + dCDP [cytoplasm] + 0.0022133 prot-A0A8B4BQQ2 [unknownCompartment3] -> ADP [cytoplasm] + dCTP [cytoplasm] | several | - | SAMN02745208_00336 | -
R0328_REV: ATP:nucleoside-diphosphate phosphatransferase (reversible) | ADP [cytoplasm] + dCTP [cytoplasm] + 0.0022133 prot-A0A8B4BQQ2 [unknownCompartment3] -> ATP [cytoplasm] + dCDP [cytoplasm] | several | - | SAMN02745208_00336 | -
R0329: dCTP:uridine 5-phosphotransferase | Uridine [cytoplasm] + dCTP [cytoplasm] + 2.12856 prot-A0A8B4BUA5 [unknownCompartment3] -> UMP [cytoplasm] + dCDP [cytoplasm] | several | - | SAMN02745208_00810 | -
R0332: dCTP:cytidine 5-phosphotransferase | Cytidine [cytoplasm] + dCTP [cytoplasm] + 2.12856 prot-A0A8B4BUA5 [unknownCompartment3] -> CMP [cytoplasm] + dCDP [cytoplasm] | several | - | SAMN02745208_00810 | -
R0306_REV: ATP:deoxycitidine 5'-phosphotransferase (reversible) | ADP [cytoplasm] + dCMP [cytoplasm] + 9.34014e-05 prot-A0A8B4BWW2 [unknownCompartment3] -> ATP [cytoplasm] + Deoxycytidine [cytoplasm] | several | - | SAMN02745208_02511 | -
R0306: ATP:deoxycitidine 5'-phosphotransferase | ATP [cytoplasm] + Deoxycytidine [cytoplasm] + 9.34014e-05 prot-A0A8B4BWW2 [unknownCompartment3] -> ADP [cytoplasm] + dCMP [cytoplasm] | several | - | SAMN02745208_02511 | -
R0334: Deoxycytidine aminohydrolase | Deoxycytidine [cytoplasm] + H2O [cytoplasm] + 0.829051 prot-A0A8B4BV52 [unknownCompartment3] -> Deoxyuridine [cytoplasm] + NH3 [cytoplasm] | several | - | SAMN02745208_01173 | -
R0318_EXP_2: 2-Deoxycytidine diphosphate:oxidized-thioredoxin 2-oxidoreductase | CDP [cytoplasm] + Thioredoxin [cytoplasm] + 1.83917 prot-A0A8B4BSZ0 [unknownCompartment3] -> H2O [cytoplasm] + Thioredoxin-disulfide [cytoplasm] + dCDP [cytoplasm] | several | - | SAMN02745208_00969 | -
R0318_EXP_3: 2-Deoxycytidine diphosphate:oxidized-thioredoxin 2-oxidoreductase | CDP [cytoplasm] + Thioredoxin [cytoplasm] + 0.861434 prot-A0A8B4BSK6 [unknownCompartment3] -> H2O [cytoplasm] + Thioredoxin-disulfide [cytoplasm] + dCDP [cytoplasm] | several | - | SAMN02745208_00967 | -
R0696_REV: UTP:D-tagatose 6-phosphate 1-phosphotransferase (reversible) | D-Tagatose-1-6-bisphosphate [cytoplasm] + UDP [cytoplasm] + 0.0266495 prot-A0A8B4BQN2 [unknownCompartment3] -> D-Tagatose-6-phosphate [cytoplasm] + UTP [cytoplasm] | several | - | SAMN02745208_00148 | -
R0696: UTP:D-tagatose 6-phosphate 1-phosphotransferase | D-Tagatose-6-phosphate [cytoplasm] + UTP [cytoplasm] + 0.0266495 prot-A0A8B4BQN2 [unknownCompartment3] -> D-Tagatose-1-6-bisphosphate [cytoplasm] + UDP [cytoplasm] | several | - | SAMN02745208_00148 | -
R0697: ITP:D-tagatose 6-phosphate 1-phosphotransferase | D-Tagatose-6-phosphate [cytoplasm] + ITP [cytoplasm] + 0.0266495 prot-A0A8B4BQN2 [unknownCompartment3] -> D-Tagatose-1-6-bisphosphate [cytoplasm] + IDP [cytoplasm] | several | - | SAMN02745208_00148 | -
R0041_EXP_1: UTP:alpha-D-glucose-1-phosphate uridylyltransferase | Glucose-1-phosphate [cytoplasm] + UTP [cytoplasm] + 0.0997313 prot-A0A8B4BT40 [unknownCompartment3] -> PPi [cytoplasm] + UDP-glucose [cytoplasm] | several | - | SAMN02745208_01428 | -
R0040: UDP_glucose:NAD+ oxidoreductase | H2O [cytoplasm] + 2 NAD [cytoplasm] + UDP-glucose [cytoplasm] + 0.155287 prot_standard [unknownCompartment3] -> 2 H+ [cytoplasm] + 2 NADH [cytoplasm] + UDP-glucuronate [cytoplasm] | several | - | - | -
R0040_REV: UDP_glucose:NAD+ oxidoreductase (reversible) | 2 H+ [cytoplasm] + 2 NADH [cytoplasm] + UDP-glucuronate [cytoplasm] + 0.155287 prot_standard [unknownCompartment3] -> H2O [cytoplasm] + 2 NAD [cytoplasm] + UDP-glucose [cytoplasm] | several | - | - | -
R0064: UDP_glucose 4-epimerase | UDP-glucose [cytoplasm] + 4.34813 prot-A0A8B4BW79 [unknownCompartment3] -> UDP-galactose [cytoplasm] | several | - | SAMN02745208_02173 | -
R0064_REV: UDP_glucose 4-epimerase (reversible) | UDP-galactose [cytoplasm] + 4.34813 prot-A0A8B4BW79 [unknownCompartment3] -> UDP-glucose [cytoplasm] | several | - | SAMN02745208_02173 | -
R0066: UDP-glucose:alpha-D-galactose-1-phosphate uridylyltransferase | Galactose-1-phosphate [cytoplasm] + UDP-glucose [cytoplasm] + 0.0158564 prot-A0A8B4BVW7 [unknownCompartment3] -> Glucose-1-phosphate [cytoplasm] + UDP-galactose [cytoplasm] | several | - | SAMN02745208_02172 | -
R0041_EXP_2: UTP:alpha-D-glucose-1-phosphate uridylyltransferase | Glucose-1-phosphate [cytoplasm] + UTP [cytoplasm] + 0.0995886 prot-A0A8B4BTF9 [unknownCompartment3] -> PPi [cytoplasm] + UDP-glucose [cytoplasm] | several | - | SAMN02745208_01350 | -
R0066_REV: UDP-glucose:alpha-D-galactose-1-phosphate uridylyltransferase (reversible) | Glucose-1-phosphate [cytoplasm] + UDP-galactose [cytoplasm] + 0.0553013 prot-A0A8B4BVW7 [unknownCompartment3] -> Galactose-1-phosphate [cytoplasm] + UDP-glucose [cytoplasm] | several | - | SAMN02745208_02172 | -
R0065: UTP:alpha-D-hexose-1-phosphate uridylyltransferase | Galactose-1-phosphate [cytoplasm] + UTP [cytoplasm] + 2.82567 prot-A0A8B4BVW7 [unknownCompartment3] -> PPi [cytoplasm] + UDP-galactose [cytoplasm] | several | - | SAMN02745208_02172 | -
R0065_REV: UTP:alpha-D-hexose-1-phosphate uridylyltransferase (reversible) | PPi [cytoplasm] + UDP-galactose [cytoplasm] + 3.39198 prot-A0A8B4BVW7 [unknownCompartment3] -> Galactose-1-phosphate [cytoplasm] + UTP [cytoplasm] | several | - | SAMN02745208_02172 | -
R0072 | Galactose-1-phosphate [cytoplasm] + H2O [cytoplasm] + 0.155287 prot_standard [unknownCompartment3] -> Galactose [cytoplasm] + Phosphate [cytoplasm] | several | - | - | -
R0067: ATP:D-galactose 1-phosphotransferase | ATP [cytoplasm] + Galactose [cytoplasm] + 0.083476 prot-A0A8B4BVR5 [unknownCompartment3] -> ADP [cytoplasm] + Galactose-1-phosphate [cytoplasm] | several | - | SAMN02745208_02174 | -
T0086_REV: lactose/raffinose/galactose permease (reversible) | Galactose [cytoplasm] + H+ [cytoplasm] + 0.299304 prot-A0A8B4BZS2 [unknownCompartment3] -> Galactose [extracellular] + H+ [extracellular] | several | - | SAMN02745208_02960 | -
T0086: lactose/raffinose/galactose permease | Galactose [extracellular] + H+ [extracellular] + 0.299304 prot-A0A8B4BZS2 [unknownCompartment3] -> Galactose [cytoplasm] + H+ [cytoplasm] | several | - | SAMN02745208_02960 | -
R0284_REV: ATP:nucleoside-diphosphate phosphatransferase (reversible) | ADP [cytoplasm] + UTP [cytoplasm] + 0.0022133 prot-A0A8B4BQQ2 [unknownCompartment3] -> ATP [cytoplasm] + UDP [cytoplasm] | several | - | SAMN02745208_00336 | -
R0288: UTP:cytidine 5-phosphotransferase | Cytidine [cytoplasm] + UTP [cytoplasm] + 2.12856 prot-A0A8B4BUA5 [unknownCompartment3] -> CMP [cytoplasm] + UDP [cytoplasm] | several | - | SAMN02745208_00810 | -
R0291: UTP:ammonia ligase(ADP-forming) | ATP [cytoplasm] + NH3 [cytoplasm] + UTP [cytoplasm] + 1.18508 prot-A0A8B4BUX4 [unknownCompartment3] -> ADP [cytoplasm] + CTP [cytoplasm] + Phosphate [cytoplasm] | several | - | SAMN02745208_01851 | -
R0317: Ribonucleotide reductase: UTP | Thioredoxin [cytoplasm] + UTP [cytoplasm] + 1233.28 prot-A0A8B4BXV7 [unknownCompartment3] -> H2O [cytoplasm] + Thioredoxin-disulfide [cytoplasm] + dUTP [cytoplasm] | several | - | SAMN02745208_02823 | -
R0077_EXP_1: ATP:alpha-D-glucose-1-phosphate adenyltransferase | ATP [cytoplasm] + Glucose-1-phosphate [cytoplasm] + 0.0313033 prot-A0A8B4BV54 [unknownCompartment3] -> ADPglucose [cytoplasm] + PPi [cytoplasm] | several | - | SAMN02745208_02084 | -
R0077_REV_EXP_1: ATP:alpha-D-glucose-1-phosphate adenyltransferase (reversible) | ADPglucose [cytoplasm] + PPi [cytoplasm] + 0.0313033 prot-A0A8B4BV54 [unknownCompartment3] -> ATP [cytoplasm] + Glucose-1-phosphate [cytoplasm] | several | - | SAMN02745208_02084 | -
R0077_EXP_2: ATP:alpha-D-glucose-1-phosphate adenyltransferase | ATP [cytoplasm] + Glucose-1-phosphate [cytoplasm] + 0.0323844 prot-A0A8B4BWJ2 [unknownCompartment3] -> ADPglucose [cytoplasm] + PPi [cytoplasm] | several | - | SAMN02745208_02085 | -
R0077_REV_EXP_2: ATP:alpha-D-glucose-1-phosphate adenyltransferase (reversible) | ADPglucose [cytoplasm] + PPi [cytoplasm] + 0.0323844 prot-A0A8B4BWJ2 [unknownCompartment3] -> ATP [cytoplasm] + Glucose-1-phosphate [cytoplasm] | several | - | SAMN02745208_02085 | -
R0079_REV: alpha,alpha-Trehalose:orthophosphate beta-D-glucosyltransferase (reversible) | Glucose [cytoplasm] + Glucose-1-phosphate [cytoplasm] + 0.0366616 prot-A0A8B4BT54 [unknownCompartment3] -> Phosphate [cytoplasm] + Trehalose [cytoplasm] | several | - | SAMN02745208_01238 | -
R0079: alpha,alpha-Trehalose:orthophosphate beta-D-glucosyltransferase | Phosphate [cytoplasm] + Trehalose [cytoplasm] + 0.120983 prot-A0A8B4BT54 [unknownCompartment3] -> Glucose [cytoplasm] + Glucose-1-phosphate [cytoplasm] | several | - | SAMN02745208_01238 | -
R0080_EXP_1: beta-D-Glucose 1-phosphate 1,6-phosphomutase | Glucose-1-phosphate [cytoplasm] + 0.0394962 prot-A0A8B4BWW6 [unknownCompartment3] -> Glucose-6-phosphate [cytoplasm] | several | - | SAMN02745208_02244 | -
R0025: D-Glucose-6-phosphate:NADP+ 1-oxoreductase | Glucose-6-phosphate [cytoplasm] + NADP [cytoplasm] + 0.00198118 prot-A0A8B4BU37 [unknownCompartment3] -> 6-Phospho-D-glucono-1-5-lactone [cytoplasm] + H+ [cytoplasm] + NADPH [cytoplasm] | several | - | SAMN02745208_01422 | -
R0038: 6-Phospho-D-glucono-1,5-lactone lactonohydrolase | 6-Phospho-D-glucono-1-5-lactone [cytoplasm] + H2O [cytoplasm] + 0.00309607 prot-A0A8B4BT21 [unknownCompartment3] -> 6-Phospho-D-gluconate [cytoplasm] | several | - | SAMN02745208_01374 | -
R0034_REV: ATP:D-Gluconate 6-phosphotransferase (reversible) | 6-Phospho-D-gluconate [cytoplasm] + ADP [cytoplasm] + 1.67342 prot-A0A8B4BSZ9 [unknownCompartment3] -> ATP [cytoplasm] + D-Gluconate [cytoplasm] | several | - | SAMN02745208_00980 | -
R0034: ATP:D-Gluconate 6-phosphotransferase | ATP [cytoplasm] + D-Gluconate [cytoplasm] + 1.67342 prot-A0A8B4BSZ9 [unknownCompartment3] -> 6-Phospho-D-gluconate [cytoplasm] + ADP [cytoplasm] | several | - | SAMN02745208_00980 | -
R0365_EXP_1: 6-Phospho-D-gluconate:NADP+ 2-oxidoreductase (decarboxylating) | 6-Phospho-D-gluconate [cytoplasm] + NADP [cytoplasm] + 0.198699 prot-A0A8B4BZ58 [unknownCompartment3] -> CO2 [cytoplasm] + D-Ribulose5-phosphate [cytoplasm] + H+ [cytoplasm] + NADPH [cytoplasm] | several | - | SAMN02745208_02249 | -
R0491_REV: D-arabinose-5-phosphate aldose-ketose-isomerase (reversible) | D-Ribulose5-phosphate [cytoplasm] + 0.038341 prot-A0A8B4BW39 [unknownCompartment3] -> D-Arabinose5-phosphate [cytoplasm] | several | - | SAMN02745208_01242 | -
R0491: D-arabinose-5-phosphate aldose-ketose-isomerase | D-Arabinose5-phosphate [cytoplasm] + 0.038341 prot-A0A8B4BW39 [unknownCompartment3] -> D-Ribulose5-phosphate [cytoplasm] | several | - | SAMN02745208_01242 | -
R0523: 3,4-Dihydroxy-2-butanone 4-phosphate synthase | D-Ribulose5-phosphate [cytoplasm] + 1.73286 prot-A0A8B4BWN7 [unknownCompartment3] -> 3-4-dihydroxy-2-butanone4-phosphate [cytoplasm] + Formate [cytoplasm] | several | - | SAMN02745208_01806 | -
R0520: 6,7-Dimethyl-8-(1-D-ribityl)lumazine:6,7-dimethyl-8-(1-D-ribityl) | 3-4-dihydroxy-2-butanone4-phosphate [cytoplasm] + 4-1-D-Ribitylamino-5-aminouracil [cytoplasm] + 59.989 prot-A0A8B4BUH9 [unknownCompartment3] -> 6-7-Dimethyl-8-1-D-ribityllumazine [cytoplasm] + 2 H2O [cytoplasm] + Phosphate [cytoplasm] | several | - | SAMN02745208_01805 | -
R0514: 6,7-Dimethyl-8-(1-D-ribityl)lumazine:6,7-dimethyl-8-(1-D-ribityl) | 2 6-7-Dimethyl-8-1-D-ribityllumazine [cytoplasm] + 3.19458 prot-A0A8B4BUA8 [unknownCompartment3] -> 4-1-D-Ribitylamino-5-aminouracil [cytoplasm] + riboflavin [cytoplasm] | several | - | SAMN02745208_01807 | -
R0517: ATP:riboflavin 5-phosphotransferase | ATP [cytoplasm] + riboflavin [cytoplasm] + 1.47565 prot-A0A8B4BRT3 [unknownCompartment3] -> ADP [cytoplasm] + FMN [cytoplasm] | several | - | SAMN02745208_00085 | -
R0515: ATP:FMN adenylyltransferase | ATP [cytoplasm] + FMN [cytoplasm] + 4.89199 prot-A0A8B4BRT3 [unknownCompartment3] -> FAD [cytoplasm] + PPi [cytoplasm] | several | - | SAMN02745208_00085 | -
R0521_EXP_1: FMNH2:NADP+ oxidoreductase | FMN [cytoplasm] + H+ [cytoplasm] + NADPH [cytoplasm] + 0.167206 prot-A0A8B4BRW4 [unknownCompartment3] -> FMNH2 [cytoplasm] + NADP [cytoplasm] | several | - | SAMN02745208_01059 | -
R0777: methanesulfonate monooxygenase | FMNH2 [cytoplasm] + Methanesulfonic-acid [cytoplasm] + O2 [cytoplasm] + 0.355612 prot-A0A8B4BSX9 [unknownCompartment3] -> FMN [cytoplasm] + Formaldehyde [cytoplasm] + H+ [cytoplasm] + H2O [cytoplasm] + Sulfite [cytoplasm] | several | - | SAMN02745208_01169 | -
R0521_EXP_2: FMNH2:NADP+ oxidoreductase | FMN [cytoplasm] + H+ [cytoplasm] + NADPH [cytoplasm] + 0.158905 prot-A0A8B4BT12 [unknownCompartment3] -> FMNH2 [cytoplasm] + NADP [cytoplasm] | several | - | SAMN02745208_01166 | -
R0521_EXP_3: FMNH2:NADP+ oxidoreductase | FMN [cytoplasm] + H+ [cytoplasm] + NADPH [cytoplasm] + 0.175163 prot-A0A8B4BXW1 [unknownCompartment3] -> FMNH2 [cytoplasm] + NADP [cytoplasm] | several | - | SAMN02745208_02694 | -
R0521_EXP_4: FMNH2:NADP+ oxidoreductase | FMN [cytoplasm] + H+ [cytoplasm] + NADPH [cytoplasm] + 0.228227 prot-A0A8B4BTS3 [unknownCompartment3] -> FMNH2 [cytoplasm] + NADP [cytoplasm] | several | - | SAMN02745208_00896 | -
R0520_REV: 6,7-Dimethyl-8-(1-D-ribityl)lumazine:6,7-dimethyl-8-(1-D-ribityl) (reversible) | 6-7-Dimethyl-8-1-D-ribityllumazine [cytoplasm] + 2 H2O [cytoplasm] + Phosphate [cytoplasm] + 59.989 prot-A0A8B4BUH9 [unknownCompartment3] -> 3-4-dihydroxy-2-butanone4-phosphate [cytoplasm] + 4-1-D-Ribitylamino-5-aminouracil [cytoplasm] | several | - | SAMN02745208_01805 | -
R0114_EXP_1: Formate:NAD+ oxidoreductase | Formate [cytoplasm] + NAD [cytoplasm] + 2.05494 prot-A0A8B4BS70 [unknownCompartment3] -> CO2 [cytoplasm] + H+ [cytoplasm] + NADH [cytoplasm] | several | - | SAMN02745208_01101 | -
R0114_EXP_2: Formate:NAD+ oxidoreductase | Formate [cytoplasm] + NAD [cytoplasm] + 2.1145 prot-A0A8B4BQY1 [unknownCompartment3] -> CO2 [cytoplasm] + H+ [cytoplasm] + NADH [cytoplasm] | several | - | SAMN02745208_00187 | -
R0133_REV: Acetyl-CoA:formate C-acetyltransferase (reversible) | Formate [cytoplasm] + Propanoyl-CoA [cytoplasm] + 5.48165 prot-A0A8B4BS37 [unknownCompartment3] -> 2-Oxobutyrate [cytoplasm] + CoA [cytoplasm] | several | - | SAMN02745208_01061 | -
R0133: Acetyl-CoA:formate C-acetyltransferase | 2-Oxobutyrate [cytoplasm] + CoA [cytoplasm] + 1.85434 prot-A0A8B4BS37 [unknownCompartment3] -> Formate [cytoplasm] + Propanoyl-CoA [cytoplasm] | several | - | SAMN02745208_01061 | -
R0573_REV: Formamidopyrimidine nucleoside triphosphate 7,8-8,9-dihydrolase (reversible) | 2-5-Diaminopyrimidine-nucleoside-triphosphate [cytoplasm] + Formate [cytoplasm] + 174.751 prot-A0A8B4BTN5 [unknownCompartment3] -> Formamidopyrimidine-nucleoside-triphosphate [cytoplasm] + H2O [cytoplasm] | several | - | SAMN02745208_00621 | -
R0573: Formamidopyrimidine nucleoside triphosphate 7,8-8,9-dihydrolase | Formamidopyrimidine-nucleoside-triphosphate [cytoplasm] + H2O [cytoplasm] + 174.751 prot-A0A8B4BTN5 [unknownCompartment3] -> 2-5-Diaminopyrimidine-nucleoside-triphosphate [cytoplasm] + Formate [cytoplasm] | several | - | SAMN02745208_00621 | -
R0574: GTP 7,8-8,9-dihydrolase | 2-5-Diaminopyrimidine-nucleoside-triphosphate [cytoplasm] + 174.751 prot-A0A8B4BTN5 [unknownCompartment3] -> 2-5-Diamino-6-(5-triphosphoryl-3-4-trihydroxy-2-oxopentyl)-amino-4-oxopyrimidine [cytoplasm] | several | - | SAMN02745208_00621 | -
R0572: 2-Amino-4-hydroxy-6-(erythro-1,2,3-trihydroxypropyl) | 2-5-Diamino-6-(5-triphosphoryl-3-4-trihydroxy-2-oxopentyl)-amino-4-oxopyrimidine [cytoplasm] + 174.751 prot-A0A8B4BTN5 [unknownCompartment3] -> 7-8-Dihydroneopterin-3-triphosphate [cytoplasm] + H2O [cytoplasm] | several | - | SAMN02745208_00621 | -
R0571: 2-Amino-4-hydroxy-6-(erythro-1,2,3-trihydroxypropyl) | 7-8-Dihydroneopterin-3-triphosphate [cytoplasm] + 3 H2O [cytoplasm] + 0.000438133 prot-A0A8B4BVJ4 [unknownCompartment3] -> Dihydroneopterin [cytoplasm] + 3 Phosphate [cytoplasm] | several | - | SAMN02745208_02067 | -
R0570: 2-Amino-4-hydroxy-6-(D-erythro-1,2,3-trihydroxypropyl)-7,8- | Dihydroneopterin [cytoplasm] + 43.0524 prot-A0A8B4BT19 [unknownCompartment3] -> 6-hydroxymethyl-dihydropterin [cytoplasm] + Glycolaldehyde [cytoplasm] | several | - | SAMN02745208_01001 | -
R0567: 2-Amino-4-hydroxy-6-hydroxymethyl-7,8-dihydropteridine:4- | 4-Aminobenzoate [cytoplasm] + 6-hydroxymethyl-dihydropterin [cytoplasm] + 76.552 prot-A0A8B4BSH4 [unknownCompartment3] -> Dihydropteroate [cytoplasm] + H2O [cytoplasm] | several | - | SAMN02745208_01002 | -
R0569: ATP:2-amino-4-hydroxy-6-hydroxymethyl-7,8-dihydropteridine | 6-hydroxymethyl-dihydropterin [cytoplasm] + ATP [cytoplasm] + 31.8971 prot-A0A8B4BSH0 [unknownCompartment3] -> 7-8-Dihydropterin-pyrophosphate [cytoplasm] + AMP [cytoplasm] | several | - | SAMN02745208_01000 | -
R0568: 2-Amino-4-hydroxy-6-hydroxymethyl-7,8-dihydropteridine- | 4-Aminobenzoate [cytoplasm] + 7-8-Dihydropterin-pyrophosphate [cytoplasm] + 76.552 prot-A0A8B4BSH4 [unknownCompartment3] -> Dihydropteroate [cytoplasm] + PPi [cytoplasm] | several | - | SAMN02745208_01002 | -
R0574_REV: GTP 7,8-8,9-dihydrolase (reversible) | 2-5-Diamino-6-(5-triphosphoryl-3-4-trihydroxy-2-oxopentyl)-amino-4-oxopyrimidine [cytoplasm] + 174.751 prot-A0A8B4BTN5 [unknownCompartment3] -> 2-5-Diaminopyrimidine-nucleoside-triphosphate [cytoplasm] | several | - | SAMN02745208_00621 | -
R0610: NADP-dependent formate dehydrogenase | Formate [cytoplasm] + NADP [cytoplasm] + 0.831207 prot-A0A8B4BUM6 [unknownCompartment3] -> CO2 [cytoplasm] + H+ [cytoplasm] + NADPH [cytoplasm] | several | - | SAMN02745208_01810 | -
R0128: acetyl-CoA:phosphate acetyltransferase | Phosphate [cytoplasm] + Propanoyl-CoA [cytoplasm] + 0.00649593 prot-A0A8B4BUC8 [unknownCompartment3] -> CoA [cytoplasm] + Propanoyl-phosphate [cytoplasm] | several | - | SAMN02745208_01828 | -
R0128_REV: acetyl-CoA:phosphate acetyltransferase (reversible) | CoA [cytoplasm] + Propanoyl-phosphate [cytoplasm] + 0.00187744 prot-A0A8B4BUC8 [unknownCompartment3] -> Phosphate [cytoplasm] + Propanoyl-CoA [cytoplasm] | several | - | SAMN02745208_01828 | -
R0130_REV: 2-Methyl-3-oxopropanoate:NAD+ oxidoreductase (CoA-propanoylating) (reversible) | CO2 [cytoplasm] + H+ [cytoplasm] + NADH [cytoplasm] + Propanoyl-CoA [cytoplasm] + 0.155287 prot_standard [unknownCompartment3] -> 2-Methyl-3-oxopropanoate [cytoplasm] + CoA [cytoplasm] + NAD [cytoplasm] | several | - | - | -
R0130: 2-Methyl-3-oxopropanoate:NAD+ oxidoreductase (CoA-propanoylating) | 2-Methyl-3-oxopropanoate [cytoplasm] + CoA [cytoplasm] + NAD [cytoplasm] + 0.155287 prot_standard [unknownCompartment3] -> CO2 [cytoplasm] + H+ [cytoplasm] + NADH [cytoplasm] + Propanoyl-CoA [cytoplasm] | several | - | - | -
R0638_EXP_1: 2-methylcitrate synthase | H2O [cytoplasm] + Oxaloacetate [cytoplasm] + Propanoyl-CoA [cytoplasm] + 0.506775 prot-A0A8B4BSX4 [unknownCompartment3] -> 2-Methylcitrate [cytoplasm] + CoA [cytoplasm] | several | - | SAMN02745208_01366 | -
R0715: 2-methylcitrate dehydratase | 2-Methylcitrate [cytoplasm] + 9.47863 prot-A0A8B4BVL7 [unknownCompartment3] -> H2O [cytoplasm] + cis-2-Methylaconitate [cytoplasm] | several | - | SAMN02745208_01365 | -
R0715_REV: 2-methylcitrate dehydratase (reversible) | H2O [cytoplasm] + cis-2-Methylaconitate [cytoplasm] + 6.48974 prot-A0A8B4BVL7 [unknownCompartment3] -> 2-Methylcitrate [cytoplasm] | several | - | SAMN02745208_01365 | -
R0638_EXP_2: 2-methylcitrate synthase | H2O [cytoplasm] + Oxaloacetate [cytoplasm] + Propanoyl-CoA [cytoplasm] + 0.500785 prot-A0A8B4BQ77 [unknownCompartment3] -> 2-Methylcitrate [cytoplasm] + CoA [cytoplasm] | several | - | SAMN02745208_00144 | -
R0791: propanoyl-CoA:carbon-dioxide ligase (ADP-forming) | ATP [cytoplasm] + H2CO3 [cytoplasm] + Propanoyl-CoA [cytoplasm] + 6.87042 prot-A0A8B4BWZ9 [unknownCompartment3] -> ADP [cytoplasm] + Methylmalonyl-CoA [cytoplasm] + Phosphate [cytoplasm] | several | - | SAMN02745208_01529 | -
R0126: (R)-Methylmalonyl-CoA CoA-carbonylmutase | Methylmalonyl-CoA [cytoplasm] + 0.00958284 prot-A0A8B4BWR9 [unknownCompartment3] -> Succinyl-CoA [cytoplasm] | several | - | SAMN02745208_01847 | -
R0126_REV: (R)-Methylmalonyl-CoA CoA-carbonylmutase (reversible) | Succinyl-CoA [cytoplasm] + 0.0564988 prot-A0A8B4BWR9 [unknownCompartment3] -> Methylmalonyl-CoA [cytoplasm] | several | - | SAMN02745208_01847 | -
R0791_REV: propanoyl-CoA:carbon-dioxide ligase (ADP-forming) (reversible) | ADP [cytoplasm] + Methylmalonyl-CoA [cytoplasm] + Phosphate [cytoplasm] + 4.80449 prot-A0A8B4BWZ9 [unknownCompartment3] -> ATP [cytoplasm] + H2CO3 [cytoplasm] + Propanoyl-CoA [cytoplasm] | several | - | SAMN02745208_01529 | -
R0359_EXP_2: Carbon-dioxide:L-glutamine amido-ligase (ADP-forming, | 2 ATP [cytoplasm] + H2CO3 [cytoplasm] + H2O [cytoplasm] + L-Glutamine [cytoplasm] + 0.0041746 prot-A0A8B4BTT0 [unknownCompartment3] + 0.0122691 prot-A0A8B4BW83 [unknownCompartment3] -> 2 ADP [cytoplasm] + Carbamoylphosphate [cytoplasm] + L-Glutamate [cytoplasm] + Phosphate [cytoplasm] | several | - | SAMN02745208_01636 and SAMN02745208_01637 | -
R0579: glutamyl-tRNA reductase | ATP [cytoplasm] + H+ [cytoplasm] + L-Glutamate [cytoplasm] + NADPH [cytoplasm] + 89.8759 prot-A0A8B4BTV6 [unknownCompartment3] -> AMP [cytoplasm] + L-Glutamate1-semialdehyde [cytoplasm] + NADP [cytoplasm] + PPi [cytoplasm] | several | - | SAMN02745208_01604 | -
R0578_REV_EXP_1: (S)-4-Amino-5-oxopentanoate 4,5-aminomutase (reversible) | L-Glutamate1-semialdehyde [cytoplasm] + 13.5216 prot-A0A8B4BU69 [unknownCompartment3] -> 5-Aminolevulinate [cytoplasm] | several | - | SAMN02745208_01609 | -
R0575: 5-Aminolevulinate hydro-lyase(adding 5-aminolevulinate and | 2 5-Aminolevulinate [cytoplasm] + 0.624862 prot-A0A8B4BU51 [unknownCompartment3] -> 2 H2O [cytoplasm] + Porphobilinogen [cytoplasm] | several | - | SAMN02745208_01608 | -
R0576: Porphobilinogen ammonia-lyase (polymerizing) | H2O [cytoplasm] + 4 Porphobilinogen [cytoplasm] + 37.0478 prot-A0A8B4BTN8 [unknownCompartment3] -> Hydroxymethylbilane [cytoplasm] + 4 NH3 [cytoplasm] | several | - | SAMN02745208_01606 | -
R0581: Hydroxymethylbilane hydro-lyase(cyclizing) | Hydroxymethylbilane [cytoplasm] + 0.00883458 prot-A0A8B4BVF5 [unknownCompartment3] -> H2O [cytoplasm] + UroporphyrinogenIII [cytoplasm] | several | - | SAMN02745208_01607 | -
R0582: S-Adenosyl-L-methionine:uroporphyrin-III C-methyltransferase | 2 S-Adenosyl-L-methionine [cytoplasm] + UroporphyrinogenIII [cytoplasm] + 0.199247 prot-A0A8B4BUR3 [unknownCompartment3] -> Precorrin-2 [cytoplasm] + 2 S-Adenosyl-homocysteine [cytoplasm] | several | - | SAMN02745208_01861 | -
R0586: S-Adenosyl-L-methionine:uroporphyrin-III C-methyltransferase | NAD [cytoplasm] + Precorrin-2 [cytoplasm] + 0.721525 prot-A0A8B4BVD9 [unknownCompartment3] -> H+ [cytoplasm] + NADH [cytoplasm] + Sirohydrochlorin [cytoplasm] | several | - | SAMN02745208_01863 | -
R0580_EXP_1: S-Adenosyl-L-methionine:uroporphyrin-III C-methyltransferase | Fe2+ [cytoplasm] + Sirohydrochlorin [cytoplasm] + 30.3246 prot-A0A8B4BUY4 [unknownCompartment3] -> 2 H+ [cytoplasm] + Siroheme [cytoplasm] | several | - | SAMN02745208_01862 | -
R0580_EXP_2: S-Adenosyl-L-methionine:uroporphyrin-III C-methyltransferase | Fe2+ [cytoplasm] + Sirohydrochlorin [cytoplasm] + 14.625 prot-A0A8B4BVD9 [unknownCompartment3] -> 2 H+ [cytoplasm] + Siroheme [cytoplasm] | several | - | SAMN02745208_01863 | -
R0586_REV: S-Adenosyl-L-methionine:uroporphyrin-III C-methyltransferase (reversible) | H+ [cytoplasm] + NADH [cytoplasm] + Sirohydrochlorin [cytoplasm] + 14.625 prot-A0A8B4BVD9 [unknownCompartment3] -> NAD [cytoplasm] + Precorrin-2 [cytoplasm] | several | - | SAMN02745208_01863 | -
R0583: Uroporphyrinogen-III carboxy-lyase | UroporphyrinogenIII [cytoplasm] + 34.4751 prot-A0A8B4BRP6 [unknownCompartment3] -> 4 CO2 [cytoplasm] + CoproporphyrinogenIII [cytoplasm] | several | - | SAMN02745208_00517 | -
R0584: Coproporphyrinogen:oxygen oxidoreductase(decarboxylating) | CoproporphyrinogenIII [cytoplasm] + O2 [cytoplasm] + 0.754774 prot-A0A8B4BUQ4 [unknownCompartment3] -> 2 CO2 [cytoplasm] + 2 H2O [cytoplasm] + ProtoporphyrinogenIX [cytoplasm] | several | - | SAMN02745208_00767 | -
R0585_EXP_1: Protoporphyrinogen-IX:oxygen oxidoreductase | 3 O2 [cytoplasm] + ProtoporphyrinogenIX [cytoplasm] + 1.00049 prot-A0A8B4BWN6 [unknownCompartment3] -> 3 H2O2 [cytoplasm] + Protoporphyrin [cytoplasm] | several | - | SAMN02745208_02436 | -
R0577: Protoporphyrin ferro-lyase | Fe2+ [cytoplasm] + Protoporphyrin [cytoplasm] + 33.1657 prot-A0A8B4BR86 [unknownCompartment3] -> 2 H+ [cytoplasm] + heme [cytoplasm] | several | - | SAMN02745208_00516 | -
R0588: protoheme IX farnesyltransferase | Farnesyldiphosphate [cytoplasm] + H2O [cytoplasm] + heme [cytoplasm] + 0.194859 prot-A0A8B4BT93 [unknownCompartment3] -> PPi [cytoplasm] + Heme O C49H56FeN4O5 [cytoplasm] | several | - | SAMN02745208_00411 | -